Pathway: Nucleotide metabolism - Picosynechococcus sp. PCC 7003
KEGG pathway syl01232
Organism: Picosynechococcus sp. PCC 7003 (Prokaryotes > Bacteria > Cyanobacteriota > Picosynechococcus)
Projected from a reference pathway through KEGG orthologs, so not all of it need apply to this organism.
Class: Pathway map

## Deoxyribonucleotide biosynthesis, ADP/GDP/CDP/UDP => dATP/dGTP/dCTP/dUTP (module M00053, complete in this genome)
1. ADP => dADP. dADP + Thioredoxin disulfide + H2O <=> Thioredoxin + ADP (R02017, EC 1.17.4.1). Catalysed by ribonucleoside-diphosphate reductase alpha chain: AWQ21_06850; ribonucleoside-diphosphate reductase beta chain: AWQ21_02005.
2. dADP <=> dATP. ATP + dADP <=> ADP + dATP (R01137, EC 2.7.4.6). Catalysed by nucleoside-diphosphate kinase: AWQ21_03385.
3. New starting compound: GDP => dGDP. dGDP + Thioredoxin disulfide + H2O <=> GDP + Thioredoxin (R02019, EC 1.17.4.1). Catalysed by ribonucleoside-diphosphate reductase alpha chain: AWQ21_06850; ribonucleoside-diphosphate reductase beta chain: AWQ21_02005.
4. dGDP <=> dGTP. ATP + dGDP <=> ADP + dGTP (R01857, EC 2.7.4.6). Catalysed by nucleoside-diphosphate kinase: AWQ21_03385.
5. New starting compound: CDP => dCDP. dCDP + Thioredoxin disulfide + H2O <=> Thioredoxin + CDP (R02024, EC 1.17.4.1). Catalysed by ribonucleoside-diphosphate reductase alpha chain: AWQ21_06850; ribonucleoside-diphosphate reductase beta chain: AWQ21_02005.
6. dCDP <=> dCTP. ATP + dCDP <=> ADP + dCTP (R02326, EC 2.7.4.6). Catalysed by nucleoside-diphosphate kinase: AWQ21_03385.
7. New starting compound: UDP <=> dUDP. dUDP + Thioredoxin disulfide + H2O <=> Thioredoxin + UDP (R02018, EC 1.17.4.1). Catalysed by ribonucleoside-diphosphate reductase alpha chain: AWQ21_06850; ribonucleoside-diphosphate reductase beta chain: AWQ21_02005.
8. dUDP <=> dUTP. ATP + dUDP <=> ADP + dUTP (R02331, EC 2.7.4.6). Catalysed by nucleoside-diphosphate kinase: AWQ21_03385.

## Pyrimidine deoxyribonucleotide biosynthesis, UDP => dTTP (module M00938, complete in this genome)
1. UDP <=> dUDP. Reaction R02018 (AWQ21_06850, AWQ21_02005), as in step 7 of module M00053.
2. dUDP <=> dUTP. Reaction R02331 (AWQ21_03385), as in step 8 of module M00053.
3. dUTP => dUMP. dUTP + H2O <=> dUMP + Diphosphate (R02100, EC 3.6.1.23). Catalysed by dUTP diphosphatase: AWQ21_00780.
4. dUMP => dTMP. 5,10-Methylenetetrahydrofolate + dUMP + NADPH + H+ <=> Tetrahydrofolate + dTMP + NADP+ (R06613, EC 2.1.1.148). Catalysed by thymidylate synthase (FAD): AWQ21_06130.
5. dTMP => dTDP. ATP + dTMP <=> ADP + dTDP (R02094, EC 2.7.4.9). Catalysed by dTMP kinase: AWQ21_06095.
6. dTDP <=> dTTP. ATP + dTDP <=> ADP + dTTP (R02093, EC 2.7.4.6). Catalysed by nucleoside-diphosphate kinase: AWQ21_03385.

## Guanine ribonucleotide biosynthesis, IMP => GDP,GTP (module M00050, complete in this genome)
1. IMP => Xanthosine 5'-phosphate. IMP + NAD+ + H2O <=> Xanthosine 5'-phosphate + NADH + H+ (R01130, EC 1.1.1.205). Catalysed by IMP dehydrogenase: AWQ21_01330.
2. Xanthosine 5'-phosphate => GMP. ATP + Xanthosine 5'-phosphate + Ammonia <=> AMP + Diphosphate + GMP (R01230, EC 6.3.5.2). Catalysed by GMP synthase (glutamine-hydrolysing): AWQ21_06910. Alternatively: ATP + Xanthosine 5'-phosphate + L-Glutamine + H2O <=> AMP + Diphosphate + GMP + L-Glutamate (R01231, EC 6.3.5.2). Catalysed by GMP synthase (glutamine-hydrolysing): AWQ21_06910.
3. GMP <=> GDP. ATP + GMP <=> ADP + GDP (R00332, EC 2.7.4.8). Catalysed by guanylate kinase: AWQ21_09230.
4. GDP <=> GTP. ATP + GDP <=> ADP + GTP (R00330, EC 2.7.4.6). Catalysed by nucleoside-diphosphate kinase: AWQ21_03385.

## Pyrimidine ribonucleotide biosynthesis, UMP => UDP/UTP,CDP/CTP (module M00052, complete in this genome)
1. UMP <=> UDP. ATP + UMP <=> ADP + UDP (R00158, EC 2.7.4.22). Catalysed by uridylate kinase: AWQ21_04860.
2. UDP <=> UTP. ATP + UDP <=> ADP + UTP (R00156, EC 2.7.4.6). Catalysed by nucleoside-diphosphate kinase: AWQ21_03385.
3. UTP => CTP. ATP + UTP + Ammonia <=> ADP + Orthophosphate + CTP (R00571, EC 6.3.4.2). Catalysed by CTP synthase: AWQ21_07210. Alternatively: ATP + UTP + L-Glutamine + H2O <=> ADP + Orthophosphate + CTP + L-Glutamate (R00573, EC 6.3.4.2). Catalysed by CTP synthase: AWQ21_07210.
4. CTP <=> CDP. ATP + CDP <=> ADP + CTP (R00570, EC 2.7.4.6). Catalysed by nucleoside-diphosphate kinase: AWQ21_03385.

## Adenine ribonucleotide biosynthesis, IMP => ADP,ATP (module M00049, complete in this genome)
1. IMP => N6-(1,2-Dicarboxyethyl)-AMP. GTP + IMP + L-Aspartate <=> GDP + Orthophosphate + N6-(1,2-Dicarboxyethyl)-AMP (R01135, EC 6.3.4.4). Catalysed by adenylosuccinate synthase: AWQ21_05215.
2. N6-(1,2-Dicarboxyethyl)-AMP => AMP. N6-(1,2-Dicarboxyethyl)-AMP <=> Fumarate + AMP (R01083, EC 4.3.2.2). Catalysed by adenylosuccinate lyase: AWQ21_13410.
3. AMP <=> ADP. ATP + AMP <=> 2 ADP (R00127, EC 2.7.4.3). Catalysed by adenylate kinase: AWQ21_04375.
4. ADP <=> ATP. ATP + NDP <=> ADP + Nucleoside triphosphate (R00331, EC 2.7.4.6). Catalysed by nucleoside-diphosphate kinase: AWQ21_03385.

## Adenine ribonucleotide degradation, AMP => Urate (module M00958, partly present)
1. AMP => IMP. Reaction R00181. No gene is listed for this step.
2. IMP => Inosine. IMP + H2O <=> Inosine + Orthophosphate (R01126, EC 3.1.3.5). Catalysed by 5'/3'-nucleotidase: AWQ21_02825, AWQ21_07305; 5'-nucleotidase / UDP-sugar diphosphatase: AWQ21_00315.
3. From the substrate of step 1: AMP => Adenosine. AMP + H2O <=> Adenosine + Orthophosphate (R00183, EC 3.1.3.5). Catalysed by 5'/3'-nucleotidase: AWQ21_02825, AWQ21_07305; 5'-nucleotidase / UDP-sugar diphosphatase: AWQ21_00315.
4. Adenosine => Inosine. Adenosine + H2O <=> Inosine + Ammonia (R01560, EC 3.5.4.4). Catalysed by purine-nucleoside/S-methyl-5'-thioadenosine phosphorylase / adenosine deaminase: AWQ21_04855.
5. Inosine <=> Hypoxanthine. Inosine + Orthophosphate <=> Hypoxanthine + alpha-D-Ribose 1-phosphate (R01863, EC 2.4.2.1). Catalysed by purine-nucleoside/S-methyl-5'-thioadenosine phosphorylase / adenosine deaminase: AWQ21_04855.
6. Hypoxanthine => Xanthine. Reaction R01768 or R01769. No gene is listed for this step.
7. Xanthine => Urate. Reaction R02103 or R02107. No gene is listed for this step.

## Guanine ribonucleotide degradation, GMP => Urate (module M00959, partly present)
1. GMP => Guanosine. GMP + H2O <=> Guanosine + Orthophosphate (R01227, EC 3.1.3.5). Catalysed by 5'/3'-nucleotidase: AWQ21_02825, AWQ21_07305; 5'-nucleotidase / UDP-sugar diphosphatase: AWQ21_00315.
2. Guanosine <=> Guanine. Guanosine + Orthophosphate <=> Guanine + alpha-D-Ribose 1-phosphate (R02147, EC 2.4.2.1). Catalysed by purine-nucleoside/S-methyl-5'-thioadenosine phosphorylase / adenosine deaminase: AWQ21_04855.
3. Guanine => Xanthine. Reaction R01676. No gene is listed for this step.
4. Xanthine => Urate. Reaction R02103 or R02107. No gene is listed for this step.

## Further reactions
Adenine <=> AMP. AMP + Diphosphate <=> Adenine + 5-Phospho-alpha-D-ribose 1-diphosphate (R00190, EC 2.4.2.7). Catalysed by adenine phosphoribosyltransferase: AWQ21_11730.
dGMP => Deoxyguanosine. dGMP + H2O <=> Deoxyguanosine + Orthophosphate (R01968, EC 3.1.3.5). Catalysed by 5'/3'-nucleotidase: AWQ21_02825, AWQ21_07305; 5'-nucleotidase / UDP-sugar diphosphatase: AWQ21_00315.
dGMP <=> dGDP. ATP + dGMP <=> ADP + dGDP (R02090, EC 2.7.4.8). Catalysed by guanylate kinase: AWQ21_09230.
Uracil => UMP. UMP + Diphosphate <=> Uracil + 5-Phospho-alpha-D-ribose 1-diphosphate (R00966, EC 2.4.2.9). Catalysed by uracil phosphoribosyltransferase: AWQ21_07730; pyrimidine operon attenuation protein / uracil phosphoribosyltransferase: AWQ21_07715.
UMP => Uridine. UMP + H2O <=> Uridine + Orthophosphate (R00963, EC 3.1.3.5). Catalysed by 5'/3'-nucleotidase: AWQ21_02825, AWQ21_07305; 5'-nucleotidase / UDP-sugar diphosphatase: AWQ21_00315.
CMP => Cytidine. CMP + H2O <=> Cytidine + Orthophosphate (R00511, EC 3.1.3.5). Catalysed by 5'/3'-nucleotidase: AWQ21_02825, AWQ21_07305; 5'-nucleotidase / UDP-sugar diphosphatase: AWQ21_00315.
CMP <=> CDP. ATP + CMP <=> ADP + CDP (R00512, EC 2.7.4.25). Catalysed by pantoate ligase / CMP/dCMP kinase: AWQ21_01765.
dUMP => dUDP. ATP + dUMP <=> ADP + dUDP (R02098, EC 2.7.4.9). Catalysed by dTMP kinase: AWQ21_06095.
dUMP => Deoxyuridine. dUMP + H2O <=> Deoxyuridine + Orthophosphate (R02102, EC 3.1.3.5). Catalysed by 5'/3'-nucleotidase: AWQ21_02825, AWQ21_07305; 5'-nucleotidase / UDP-sugar diphosphatase: AWQ21_00315.
dCMP => Deoxycytidine. dCMP + H2O <=> Deoxycytidine + Orthophosphate (R01664, EC 3.1.3.5). Catalysed by 5'/3'-nucleotidase: AWQ21_02825, AWQ21_07305; 5'-nucleotidase / UDP-sugar diphosphatase: AWQ21_00315.
dCMP <=> dCDP. ATP + dCMP <=> ADP + dCDP (R01665, EC 2.7.4.25). Catalysed by pantoate ligase / CMP/dCMP kinase: AWQ21_01765.
dCTP => dUTP. dCTP + H2O <=> dUTP + Ammonia (R02325, EC 3.5.4.13). Catalysed by dCTP deaminase: dcd (AWQ21_06125).
dTMP => Thymidine. dTMP + H2O <=> Thymidine + Orthophosphate (R01569, EC 3.1.3.5). Catalysed by 5'/3'-nucleotidase: AWQ21_02825, AWQ21_07305; 5'-nucleotidase / UDP-sugar diphosphatase: AWQ21_00315.
dTTP => dTMP. dTTP + H2O <=> dTMP + Diphosphate (R11323, EC 3.6.1.-). Catalysed by nucleoside triphosphate pyrophosphatase: AWQ21_06155.
Adenosine <=> Adenine. Adenosine + Orthophosphate <=> Adenine + alpha-D-Ribose 1-phosphate (R01561, EC 2.4.2.1). Catalysed by purine-nucleoside/S-methyl-5'-thioadenosine phosphorylase / adenosine deaminase: AWQ21_04855.
Xanthosine 5'-phosphate => Xanthosine. Xanthosine 5'-phosphate + H2O <=> Xanthosine + Orthophosphate (R02719, EC 3.1.3.5). Catalysed by 5'/3'-nucleotidase: AWQ21_02825, AWQ21_07305; 5'-nucleotidase / UDP-sugar diphosphatase: AWQ21_00315.
UTP => UMP. UTP + H2O <=> UMP + Diphosphate (R00662, EC 3.6.1.-). Catalysed by nucleoside triphosphate pyrophosphatase: AWQ21_06155.
CTP => CMP. CTP + H2O <=> CMP + Diphosphate (R00515, EC 3.6.1.-). Catalysed by nucleoside triphosphate pyrophosphatase: AWQ21_06155.
XTP => Xanthosine 5'-phosphate. XTP + H2O <=> Xanthosine 5'-phosphate + Diphosphate (R02720, EC 3.6.1.66). Catalysed by XTP/dITP diphosphohydrolase: AWQ21_03140.
dIDP <=> dITP. ATP + dIDP <=> ADP + dITP (R03530, EC 2.7.4.6). Catalysed by nucleoside-diphosphate kinase: AWQ21_03385.
dITP => 2'-Deoxyinosine 5'-phosphate. dITP + H2O <=> 2'-Deoxyinosine 5'-phosphate + Diphosphate (R03531, EC 3.6.1.66). Catalysed by XTP/dITP diphosphohydrolase: AWQ21_03140.
2'-Deoxyinosine 5'-phosphate => Deoxyinosine. 2'-Deoxyinosine 5'-phosphate + H2O <=> Deoxyinosine + Orthophosphate (R12958, EC 3.1.3.5). Catalysed by 5'/3'-nucleotidase: AWQ21_02825, AWQ21_07305; 5'-nucleotidase / UDP-sugar diphosphatase: AWQ21_00315.
IDP <=> ITP. ATP + IDP <=> ADP + ITP (R00722, EC 2.7.4.6). Catalysed by nucleoside-diphosphate kinase: AWQ21_03385.
dAMP <=> dADP. ATP + dAMP <=> ADP + dADP (R01547, EC 2.7.4.3). Catalysed by adenylate kinase: AWQ21_04375.
dAMP => Deoxyadenosine. dAMP + H2O <=> Deoxyadenosine + Orthophosphate (R02088, EC 3.1.3.5). Catalysed by 5'/3'-nucleotidase: AWQ21_02825, AWQ21_07305; 5'-nucleotidase / UDP-sugar diphosphatase: AWQ21_00315.

## Modules complete in this genome
Adenine ribonucleotide biosynthesis, IMP => ADP,ATP (M00049)
Guanine ribonucleotide biosynthesis, IMP => GDP,GTP (M00050)
Pyrimidine ribonucleotide biosynthesis, UMP => UDP/UTP,CDP/CTP (M00052)
Deoxyribonucleotide biosynthesis, ADP/GDP/CDP/UDP => dATP/dGTP/dCTP/dUTP (M00053)
Pyrimidine deoxyribonucleotide biosynthesis, UDP => dTTP (M00938)
